filtered-Reactions.tbl (DriesClose/Validation-PaRMMoSaHN): allantoin degradation to ureidoglycolate II (ammonia producing)
Organism: an organism or community that the file does not name
3 reactions and 1 gene.

1. Allantoin amidohydrolase (rxn01748_c0), EC 3.5.2.5
   H2O + Allantoin -> Allantoate  (cytosol)
   Genes: EABAIN_05725

2. Allantoin amidohydrolase (rxn15333_c0), EC 3.5.2.5
   H2O + (R)-Allantoin -> Allantoate  (cytosol)
   Genes: EABAIN_05725

3. (S)(+)-Allantoin amidohydrolase (rxn15334_c0), EC 3.5.2.5
   H2O + (S)-(+)-allantoin -> Allantoate  (cytosol)
   Genes: EABAIN_05725